One subsystem of AGORA2 Enterococcus faecium E1133, a genome-scale metabolic model of Enterococcus faecium E1133, version 2.01: 8 reactions and 7 genes.

1. aspartate-semialdehyde dehydrogenase, EC 1.2.1.11
   L-Aspartate 4-semialdehyde + NADP+ + phosphate <-> 4-Phospho-L-aspartate + H+ + NADPH  (cytosol)
   Genes: 1138890.3.1536_2.peg

2. aspartate kinase, EC 2.7.2.4
   L-aspartate + ATP <-> 4-Phospho-L-aspartate + ADP  (cytosol)
   Genes: 1138890.3.1537.peg

3. glycine cleavage complex, EC 2.1.2.10
   S-Aminomethyldihydrolipoylprotein + 5,6,7,8-Tetrahydrofolate -> Dihydrolipolprotein + 5,10-Methylenetetrahydrofolate + Ammonium  (cytosol)
   Genes: OGS_RS10580 and unknown gene

4. glycine-cleavage complex, EC 1.8.1.4
   Dihydrolipolprotein + NAD+ -> H+ + Lipoylprotein + NADH  (cytosol)
   Genes: (OGS_RS10580 and unknown genes and OGS_RS10580)

5. Glycine Hydroxymethyltransferase, Reversible, EC 2.1.2.1
   L-serine + 5,6,7,8-Tetrahydrofolate <-> Glycine + H2O + 5,10-Methylenetetrahydrofolate  (cytosol)
   Genes: 1138890.3.1677.peg

6. glycine C-acetyltransferase, EC 2.3.1.29
   Acetyl-CoA + Glycine <-> L-2-amino-3-oxobutanoic acid + CoA  (cytosol)
   Genes: 1138890.3.615_4.peg

7. 3-Phospho-D-glycerateNAD+ 2-oxidoreductase, EC 1.1.1.95
   3-Phospho-D-glycerate + NAD+ <-> 3-phosphonatooxypyruvate(3-) + H+ + NADH  (cytosol)
   Genes: 1138890.3.1635.peg

8. L-threonine dehydrogenase, EC 1.1.1.103
   NAD+ + L-threonine -> L-2-amino-3-oxobutanoic acid + H+ + NADH  (cytosol)
   Genes: 1138890.3.614.peg

Genes: 1138890.3.1536_2.peg, 1138890.3.1537.peg, OGS_RS10580, 1138890.3.1677.peg, 1138890.3.615_4.peg, 1138890.3.1635.peg, 1138890.3.614.peg

Subsystem: Glycine, serine, alanine, and threonine metabolism